De Novo Triacylglycerol Biosynthesis TG(20:1(11Z)/20:4(8Z,11Z,14Z,17Z)/20:4(8Z,11Z,14Z,17Z)) (SMP0022942, PW023817)

Organism: Homo sapiens
Category: Metabolic

Summary
A triglyceride (TG, triacylglycerol, TAG, or triacylglyceride) is an ester derived from glycerol and three fatty acids. Triglycerides are the main constituents of body fat in humans and other animals, as well as vegetable fat. They are also present in the blood to enable the bidirectional transference of adipose fat and blood glucose from the liver, and are a major component of human skin oils. (Wikipedia) De novo biosynthesis of triglycerides is also known as the phosphatidic acid pathway, and it is mainly associated with the liver and adipose tissue. All membrane-localized enzymes are coloured dark green in the image. First, dihydroxyacetone phosphate (or glycerone phosphate) from glycolysis is used by the cytosolic enzyme glycerol-3-phosphate dehydrogenase [NAD(+)] to synthesize sn-glycerol 3-phosphate. Second, the mitochondrial outer membrane enzyme glycerol-3-phosphate acyltransferase esterifies an acyl-group to the sn-1 position of sn-glycerol 3-phosphate to form 1-acyl-sn-glycerol 3-phosphate (lysophosphatidic acid or LPA). The next three steps are localized to the endoplasmic reticulum membrane. The enzyme 1-acyl-sn-glycerol-3-phosphate acyltransferase converts LPA into phosphatidic acid (1,2-diacyl-sn-glycerol 3-phosphate) by esterifying an acyl-group to the sn-2 position of the glycerol backbone. Next, magnesium-dependent phosphatidate phosphatase catalyzes the conversion of phosphatidic acid into diacylglycerol. Last, the enzyme diacylglycerol O-acyltransferase synthesizes triacylglycerol from diacylglycerol and a fatty acyl-CoA.

Steps
1. NADH + Dihydroxyacetone phosphate + Hydrogen Ion => NAD + Glycerol 3-phosphate; enzyme: Glycerol-3-phosphate dehydrogenase [NAD(+)], cytoplasmic (GPD1)
2. Gondoyl-CoA + Glycerol 3-phosphate => Coenzyme A + LPA(20:1(11Z)/0:0); enzyme: Glycerol-3-phosphate acyltransferase 1, mitochondrial (GPAM)
3. LPA(20:1(11Z)/0:0) + Eicosatetraenoyl-CoA => Coenzyme A + PA(20:1(11Z)/20:4(8Z,11Z,14Z,17Z)); enzyme: 1-acyl-sn-glycerol-3-phosphate acyltransferase alpha (AGPAT1)
4. Water + PA(20:1(11Z)/20:4(8Z,11Z,14Z,17Z)) => DG(20:1(11Z)/20:4(8Z,11Z,14Z,17Z)/0:0) + Phosphate; enzyme: Phosphatidate phosphatase LPIN1 (LPIN1)
5. DG(20:1(11Z)/20:4(8Z,11Z,14Z,17Z)/0:0) + Eicosatetraenoyl-CoA => Coenzyme A + TG(20:1(11Z)/20:4(8Z,11Z,14Z,17Z)/20:4(8Z,11Z,14Z,17Z)); enzyme: Diacylglycerol O-acyltransferase 1 (DGAT1)

Linked pathways
Glycolysis via Dihydroxyacetone phosphate

Proteins
Glycerol-3-phosphate acyltransferase 1, mitochondrial (GPAM, Q9HCL2); Glycerol-3-phosphate dehydrogenase [NAD(+)], cytoplasmic (GPD1, P21695); 1-acyl-sn-glycerol-3-phosphate acyltransferase alpha (AGPAT1, Q99943); Diacylglycerol O-acyltransferase 1 (DGAT1, O75907); Phosphatidate phosphatase LPIN1 (LPIN1, Q14693)

Metabolites
Coenzyme A; DG(20:1(11Z)/20:4(8Z,11Z,14Z,17Z)/0:0); Dihydroxyacetone phosphate; Eicosatetraenoyl-CoA; Glycerol 3-phosphate; Gondoyl-CoA; Hydrogen Ion; LPA(20:1(11Z)/0:0); NAD; NADH; PA(20:1(11Z)/20:4(8Z,11Z,14Z,17Z)); Phosphate; TG(20:1(11Z)/20:4(8Z,11Z,14Z,17Z)/20:4(8Z,11Z,14Z,17Z)); Water

References
PMID 18238778, PMID 21873652, PMID 16214399, PMID 8944226, PMID 24549054, PMID 7772607, PMID 14702039, PMID 17974005